# Biosynthesis of secondary metabolites - Tetragenococcus koreensis (part 1 of 2)
KEGG pathway tkr01110
Organism: Tetragenococcus koreensis (Prokaryotes > Bacteria > Bacilli > Tetragenococcus)
Genes are placed on KEGG's reference pathway by orthology. The organism may not use every step.
Class: Pathway map

Threonine biosynthesis, aspartate => homoserine => threonine (module M00018, complete in this genome)
(1) L-Aspartate <=> 4-Phospho-L-aspartate. ATP + L-Aspartate <=> ADP + 4-Phospho-L-aspartate (R00480, EC 2.7.2.4). Catalysed by aspartate kinase: C7K43_06395.
(2) 4-Phospho-L-aspartate <=> L-Aspartate 4-semialdehyde. L-Aspartate 4-semialdehyde + Orthophosphate + NADP+ <=> 4-Phospho-L-aspartate + NADPH + H+ (R02291, EC 1.2.1.11). Catalysed by aspartate-semialdehyde dehydrogenase: C7K43_10845.
(3) L-Aspartate 4-semialdehyde <=> L-Homoserine. L-Homoserine + NAD+ <=> L-Aspartate 4-semialdehyde + NADH + H+ (R01773, EC 1.1.1.3). Catalysed by homoserine dehydrogenase: C7K43_04915. Alternatively: L-Homoserine + NADP+ <=> L-Aspartate 4-semialdehyde + NADPH + H+ (R01775, EC 1.1.1.3). Catalysed by homoserine dehydrogenase: C7K43_04915.
(4) L-Homoserine <=> O-Phospho-L-homoserine. ATP + L-Homoserine <=> ADP + O-Phospho-L-homoserine (R01771, EC 2.7.1.39). Catalysed by homoserine kinase: C7K43_04910.
(5) O-Phospho-L-homoserine <=> L-Threonine. O-Phospho-L-homoserine + H2O <=> L-Threonine + Orthophosphate (R01466, EC 4.2.3.1). Catalysed by threonine synthase: C7K43_03690.

C10-C20 isoprenoid biosynthesis, bacteria (module M00364, complete in this genome)
(1) Dimethylallyl diphosphate + Isopentenyl diphosphate <=> Geranyl diphosphate. Dimethylallyl diphosphate + Isopentenyl diphosphate <=> Diphosphate + Geranyl diphosphate (R01658, EC 2.5.1.1). Catalysed by geranylgeranyl diphosphate synthase, type II: C7K43_00375.
(2) Geranyl diphosphate + Isopentenyl diphosphate <=> trans,trans-Farnesyl diphosphate. Geranyl diphosphate + Isopentenyl diphosphate <=> Diphosphate + trans,trans-Farnesyl diphosphate (R02003, EC 2.5.1.10). Catalysed by geranylgeranyl diphosphate synthase, type II: C7K43_00375.
(3) trans,trans-Farnesyl diphosphate + Isopentenyl diphosphate <=> Geranylgeranyl diphosphate. trans,trans-Farnesyl diphosphate + Isopentenyl diphosphate <=> Diphosphate + Geranylgeranyl diphosphate (R02061, EC 2.5.1.29). Catalysed by geranylgeranyl diphosphate synthase, type II: C7K43_00375.

Cysteine biosynthesis, serine => cysteine (module M00021, complete in this genome)
(1) L-Serine <=> O-Acetyl-L-serine. L-Serine + Acetyl-CoA <=> O-Acetyl-L-serine + CoA (R00586, EC 2.3.1.30). Catalysed by serine O-acetyltransferase: C7K43_06765.
(2) O-Acetyl-L-serine + Hydrogen sulfide <=> L-Cysteine. O-Acetyl-L-serine + Hydrogen sulfide <=> L-Cysteine + Acetate (R00897, EC 2.5.1.47). Catalysed by cysteine synthase: C7K43_06775, cysK (C7K43_06790).

Lysine biosynthesis, DAP aminotransferase pathway, aspartate => lysine (module M00527, partly present)
(1) L-Aspartate <=> 4-Phospho-L-aspartate. Reaction R00480 (C7K43_06395), as in step 1 of module M00018.
(2) 4-Phospho-L-aspartate <=> L-Aspartate 4-semialdehyde. Reaction R02291 (C7K43_10845), as in step 2 of module M00018.
(3) L-Aspartate 4-semialdehyde <=> (2S,4S)-4-Hydroxy-2,3,4,5-tetrahydrodipicolinate. L-Aspartate 4-semialdehyde + Pyruvate <=> (2S,4S)-4-Hydroxy-2,3,4,5-tetrahydrodipicolinate + H2O (R10147, EC 4.3.3.7). Catalysed by 4-hydroxy-tetrahydrodipicolinate synthase: C7K43_06625.
(4) (2S,4S)-4-Hydroxy-2,3,4,5-tetrahydrodipicolinate <=> 2,3,4,5-Tetrahydrodipicolinate. 2,3,4,5-Tetrahydrodipicolinate + NAD+ + H2O <=> (2S,4S)-4-Hydroxy-2,3,4,5-tetrahydrodipicolinate + NADH + H+ (R04198, EC 1.17.1.8). Catalysed by 4-hydroxy-tetrahydrodipicolinate reductase: C7K43_06630. Alternatively: 2,3,4,5-Tetrahydrodipicolinate + NADP+ + H2O <=> (2S,4S)-4-Hydroxy-2,3,4,5-tetrahydrodipicolinate + NADPH + H+ (R04199, EC 1.17.1.8). Catalysed by 4-hydroxy-tetrahydrodipicolinate reductase: C7K43_06630.
(5) 2,3,4,5-Tetrahydrodipicolinate <=> LL-2,6-Diaminoheptanedioate. Reaction R07613. No gene is listed for this step.
(6) LL-2,6-Diaminoheptanedioate <=> meso-2,6-Diaminoheptanedioate (R02735, EC 5.1.1.7). Catalysed by diaminopimelate epimerase: C7K43_06610.
(7) meso-2,6-Diaminoheptanedioate <=> L-Lysine. meso-2,6-Diaminoheptanedioate <=> L-Lysine + CO2 (R00451, EC 4.1.1.20). Catalysed by diaminopimelate decarboxylase: lysA (C7K43_06615).

Shikimate pathway, phosphoenolpyruvate + erythrose-4P => chorismate (module M00022, partly present)
(1) Phosphoenolpyruvate + D-Erythrose 4-phosphate <=> 2-Dehydro-3-deoxy-D-arabino-heptonate 7-phosphate. Phosphoenolpyruvate + D-Erythrose 4-phosphate + H2O <=> 2-Dehydro-3-deoxy-D-arabino-heptonate 7-phosphate + Orthophosphate (R01826, EC 2.5.1.54). Catalysed by 3-deoxy-7-phosphoheptulonate synthase: aroF (C7K43_03215).
(2) 2-Dehydro-3-deoxy-D-arabino-heptonate 7-phosphate <=> 3-Dehydroquinate. 2-Dehydro-3-deoxy-D-arabino-heptonate 7-phosphate <=> 3-Dehydroquinate + Orthophosphate (R03083, EC 4.2.3.4). Catalysed by 3-dehydroquinate synthase: aroB (C7K43_03220).
(3) 3-Dehydroquinate <=> 3-Dehydroshikimate. 3-Dehydroquinate <=> 3-Dehydroshikimate + H2O (R03084, EC 4.2.1.10). Catalysed by 3-dehydroquinate dehydratase I: aroD (C7K43_00750).
(4) 3-Dehydroshikimate <=> Shikimate. Reaction R02413. No gene is listed for this step.
(5) Shikimate <=> Shikimate 3-phosphate. ATP + Shikimate <=> ADP + Shikimate 3-phosphate (R02412, EC 2.7.1.71). Catalysed by shikimate kinase: C7K43_03240.
(6) Shikimate 3-phosphate <=> 5-O-(1-Carboxyvinyl)-3-phosphoshikimate. Phosphoenolpyruvate + Shikimate 3-phosphate <=> Orthophosphate + 5-O-(1-Carboxyvinyl)-3-phosphoshikimate (R03460, EC 2.5.1.19). Catalysed by 3-phosphoshikimate 1-carboxyvinyltransferase: aroA (C7K43_03235).
(7) 5-O-(1-Carboxyvinyl)-3-phosphoshikimate <=> Chorismate. 5-O-(1-Carboxyvinyl)-3-phosphoshikimate <=> Chorismate + Orthophosphate (R01714, EC 4.2.3.5). Catalysed by chorismate synthase: C7K43_03225.

Menaquinone biosynthesis, chorismate (+ polyprenyl-PP) => menaquinol (module M00116, partly present)
(1) Chorismate <=> Isochorismate. Reaction R01717. No gene is listed for this step.
(2) Isochorismate <=> 2-Succinyl-5-enolpyruvyl-6-hydroxy-3-cyclohexene-1-carboxylate. Reaction R08165. No gene is listed for this step.
(3) 2-Succinyl-5-enolpyruvyl-6-hydroxy-3-cyclohexene-1-carboxylate <=> (1R,6R)-6-Hydroxy-2-succinylcyclohexa-2,4-diene-1-carboxylate. Reaction R08166. No gene is listed for this step.
(4) (1R,6R)-6-Hydroxy-2-succinylcyclohexa-2,4-diene-1-carboxylate <=> 2-Succinylbenzoate. Reaction R04031. No gene is listed for this step.
(5) 2-Succinylbenzoate <=> 2-Succinylbenzoyl-CoA. ATP + 2-Succinylbenzoate + CoA <=> AMP + Diphosphate + 2-Succinylbenzoyl-CoA (R04030, EC 6.2.1.26). Catalysed by o-succinylbenzoate---CoA ligase: menE (C7K43_11540).
(6) 2-Succinylbenzoyl-CoA <=> 1,4-Dihydroxy-2-naphthoyl-CoA. 2-Succinylbenzoyl-CoA <=> 1,4-Dihydroxy-2-naphthoyl-CoA + H2O (R07263, EC 4.1.3.36). Catalysed by naphthoate synthase: C7K43_11535.
(7) 1,4-Dihydroxy-2-naphthoyl-CoA <=> 1,4-Dihydroxy-2-naphthoate. 1,4-Dihydroxy-2-naphthoyl-CoA + H2O <=> 1,4-Dihydroxy-2-naphthoate + CoA (R07262, EC 3.1.2.28). Catalysed by 1,4-dihydroxy-2-naphthoyl-CoA hydrolase: C7K43_11530.
(8) 1,4-Dihydroxy-2-naphthoate + all-trans-Polyprenyl diphosphate <=> Demethylmenaquinol. all-trans-Polyprenyl diphosphate + 1,4-Dihydroxy-2-naphthoate <=> Demethylmenaquinol + Diphosphate + CO2 (R10757, EC 2.5.1.74). Catalysed by 1,4-dihydroxy-2-naphthoate polyprenyltransferase: C7K43_08805, C7K43_10130.
(9) Demethylmenaquinol <=> Menaquinol. Demethylmenaquinol + S-Adenosyl-L-methionine <=> Menaquinol + S-Adenosyl-L-homocysteine (R09736, EC 2.1.1.163). Catalysed by demethylmenaquinone methyltransferase / 2-methoxy-6-polyprenyl-1,4-benzoquinol methylase: C7K43_06815.

C5 isoprenoid biosynthesis, mevalonate pathway (module M00095, partly present)
(1) Acetyl-CoA <=> Acetoacetyl-CoA. Reaction R00238. No gene is listed for this step.
(2) Acetoacetyl-CoA + Acetyl-CoA <=> (S)-3-Hydroxy-3-methylglutaryl-CoA. (S)-3-Hydroxy-3-methylglutaryl-CoA + CoA <=> Acetyl-CoA + H2O + Acetoacetyl-CoA (R01978, EC 2.3.3.10). Catalysed by hydroxymethylglutaryl-CoA synthase: C7K43_01055.
(3) (S)-3-Hydroxy-3-methylglutaryl-CoA <=> (R)-Mevalonate. Reaction R02082. No gene is listed for this step.
(4) (R)-Mevalonate <=> (R)-5-Phosphomevalonate. ATP + (R)-Mevalonate <=> ADP + (R)-5-Phosphomevalonate (R02245, EC 2.7.1.36). Catalysed by mevalonate kinase: mvk (C7K43_09605).
(5) (R)-5-Phosphomevalonate <=> (R)-5-Diphosphomevalonate. ATP + (R)-5-Phosphomevalonate <=> ADP + (R)-5-Diphosphomevalonate (R03245, EC 2.7.4.2). Catalysed by phosphomevalonate kinase: C7K43_09615.
(6) (R)-5-Diphosphomevalonate <=> Isopentenyl diphosphate. ATP + (R)-5-Diphosphomevalonate <=> ADP + Orthophosphate + Isopentenyl diphosphate + CO2 (R01121, EC 4.1.1.33). Catalysed by diphosphomevalonate decarboxylase: mvaD (C7K43_09610).
(7) Isopentenyl diphosphate <=> Dimethylallyl diphosphate (R01123, EC 5.3.3.2). Catalysed by isopentenyl-diphosphate Delta-isomerase: C7K43_09620.

Ornithine-ammonia cycle (module M00978, partly present)
(1) Ammonia <=> L-Glutamine. ATP + L-Glutamate + Ammonia <=> ADP + Orthophosphate + L-Glutamine (R00253, EC 6.3.1.2). Catalysed by glutamine synthetase: glnA (C7K43_06280), glnA (C7K43_07755).
(2) L-Glutamine <=> Carbamoyl phosphate. 2 ATP + L-Glutamine + HCO3- + H2O <=> 2 ADP + Orthophosphate + L-Glutamate + Carbamoyl phosphate (R00575, EC 6.3.5.5). Catalysed by carbamoyl-phosphate synthase large subunit: C7K43_03165; carbamoyl-phosphate synthase small subunit: C7K43_03160.
(3) Carbamoyl phosphate <=> L-Citrulline. Reaction R01398. No gene is listed for this step.
(4) L-Citrulline <=> N-(L-Arginino)succinate. ATP + L-Citrulline + L-Aspartate <=> AMP + Diphosphate + N-(L-Arginino)succinate (R01954, EC 6.3.4.5). Catalysed by argininosuccinate synthase: C7K43_02450.
(5) N-(L-Arginino)succinate <=> L-Arginine. N-(L-Arginino)succinate <=> Fumarate + L-Arginine (R01086, EC 4.3.2.1). Catalysed by argininosuccinate lyase: argH (C7K43_02445).
(6) L-Arginine <=> CO2 + Ammonia. Reaction R13308. No gene is listed for this step.

Trehalose biosynthesis, D-glucose-1P => trehalose (module M00565, partly present)
(1) D-Glucose 1-phosphate <=> ADP-glucose. ATP + D-Glucose 1-phosphate <=> Diphosphate + ADP-glucose (R00948, EC 2.7.7.27). Catalysed by glucose-1-phosphate adenylyltransferase: glgD (C7K43_04060), C7K43_04065.
(2) ADP-glucose <=> Amylose. ADP-glucose + Amylose <=> ADP + Amylose (R02421, EC 2.4.1.21). Catalysed by starch synthase: C7K43_04055.
(3) Amylose <=> Starch (R02110, EC 2.4.1.18). Catalysed by 1,4-alpha-glucan branching enzyme: C7K43_04070.
(4) Starch <=> Maltodextrin. Reaction R11261. No gene is listed for this step.
(5) Maltodextrin <=> 1-alpha-D-[(1->4)-alpha-D-Glucosyl](n-1)-alpha-D-glucopyranoside. Reaction R01824. No gene is listed for this step.
(6) 1-alpha-D-[(1->4)-alpha-D-Glucosyl](n-1)-alpha-D-glucopyranoside <=> alpha,alpha-Trehalose. Reaction R11256. No gene is listed for this step.

Phenylalanine biosynthesis, chorismate => phenylpyruvate => phenylalanine (module M00024, partly present)
(1) Chorismate <=> Prephenate (R01715, EC 5.4.99.5). Catalysed by chorismate mutase: C7K43_01955.
(2) Prephenate <=> Phenylpyruvate. Prephenate <=> Phenylpyruvate + H2O + CO2 (R01373, EC 4.2.1.51). Catalysed by prephenate dehydratase: C7K43_03245.
(3) Phenylpyruvate <=> L-Phenylalanine. Reaction R00694. No gene is listed for this step.

Further reactions
- trans,trans-Farnesyl diphosphate <=> Presqualene diphosphate. 2 trans,trans-Farnesyl diphosphate <=> Diphosphate + Presqualene diphosphate (R00702, EC 2.5.1.96). Catalysed by 4,4'-diapophytoene synthase: C7K43_09400.
- 15-cis-Phytoene <=> all-trans-Phytofluene. 15-cis-Phytoene + Acceptor <=> all-trans-Phytofluene + Reduced acceptor (R09692, EC 1.3.99.28, 1.3.99.29, 1.3.99.31). Catalysed by phytoene desaturase: C7K43_09405.
- all-trans-Phytofluene <=> all-trans-zeta-Carotene. all-trans-Phytofluene + Acceptor <=> all-trans-zeta-Carotene + Reduced acceptor (R04787, EC 1.3.99.28, 1.3.99.29, 1.3.99.31). Catalysed by phytoene desaturase: C7K43_09405.
- all-trans-zeta-Carotene <=> all-trans-Neurosporene. all-trans-zeta-Carotene + Reduced acceptor + Oxygen <=> all-trans-Neurosporene + 2 H2O + Acceptor (R04798, EC 1.3.99.26, 1.3.99.28, 1.3.99.31). Catalysed by phytoene desaturase: C7K43_09405.
- all-trans-Neurosporene <=> Lycopene. all-trans-Neurosporene + Reduced acceptor + Oxygen <=> Lycopene + Acceptor + 2 H2O (R04800, EC 1.3.99.26, 1.3.99.31). Catalysed by phytoene desaturase: C7K43_09405.
- (S)-3-Hydroxy-3-methylglutaryl-CoA <=> (R)-Mevalonate. (R)-Mevalonate + CoA + 2 NAD+ <=> (S)-3-Hydroxy-3-methylglutaryl-CoA + 2 NADH + 2 H+ (R02081, EC 1.1.1.88). Catalysed by hydroxymethylglutaryl-CoA reductase: C7K43_01060.
- 3-Methyl-2-oxobutanoic acid <=> L-Valine. L-Valine + 2-Oxoglutarate <=> 3-Methyl-2-oxobutanoic acid + L-Glutamate (R01214, EC 2.6.1.42). Catalysed by branched-chain amino acid aminotransferase: C7K43_06935.
- (S)-3-Methyl-2-oxopentanoic acid <=> L-Isoleucine. L-Isoleucine + 2-Oxoglutarate <=> (S)-3-Methyl-2-oxopentanoic acid + L-Glutamate (R02199, EC 2.6.1.42). Catalysed by branched-chain amino acid aminotransferase: C7K43_06935.
- L-Histidinol phosphate <=> L-Histidinol. L-Histidinol phosphate + H2O <=> L-Histidinol + Orthophosphate (R03013, EC 3.1.3.15). Catalysed by histidinol-phosphatase (PHP family): C7K43_10985.
- Coproporphyrinogen III <=> Protoporphyrinogen IX. Coproporphyrinogen III + 2 S-Adenosyl-L-methionine <=> Protoporphyrinogen IX + 2 CO2 + 2 L-Methionine + 2 5'-Deoxyadenosine (R06895, EC 1.3.98.3). Catalysed by oxygen-independent coproporphyrinogen III oxidase: C7K43_02685.
- 2-Phosphoglycolate <=> Glycolate. 2-Phosphoglycolate + H2O <=> Glycolate + Orthophosphate (R01334, EC 3.1.3.18). Catalysed by phosphoglycolate phosphatase: C7K43_12680.
- Glycine <=> L-Serine. 5,10-Methylenetetrahydrofolate + Glycine + H2O <=> Tetrahydrofolate + L-Serine (R00945, EC 2.1.2.1). Catalysed by glycine hydroxymethyltransferase: glyA (C7K43_09795).
- Hydroxypyruvate <=> D-Glycerate. D-Glycerate + NAD+ <=> Hydroxypyruvate + NADH + H+ (R01388, EC 1.1.1.29). Catalysed by glycerate dehydrogenase: C7K43_03330.
- Glycine <=> Ammonia. Glycine + Tetrahydrofolate + NAD+ <=> 5,10-Methylenetetrahydrofolate + Ammonia + CO2 + NADH + H+ (R01221, EC 1.4.1.27). Catalysed by dihydrolipoyl dehydrogenase: lpdA (C7K43_00995), lpdA (C7K43_03905); glycine cleavage system H protein: C7K43_09760.
- 5-Amino-6-(5'-phospho-D-ribitylamino)uracil <=> 5-Amino-6-(1-D-ribitylamino)uracil. 5-Amino-6-(5'-phospho-D-ribitylamino)uracil + H2O <=> 5-Amino-6-(1-D-ribitylamino)uracil + Orthophosphate (R07280, EC 3.1.3.104). Catalysed by 5-amino-6-(5-phospho-D-ribitylamino)uracil phosphatase: C7K43_00800.
- Riboflavin <=> FMN. ATP + Riboflavin <=> ADP + FMN (R00549, EC 2.7.1.26). Catalysed by riboflavin kinase / FMN adenylyltransferase: C7K43_02655.
- FMN <=> FAD. ATP + FMN <=> Diphosphate + FAD (R00161, EC 2.7.7.2). Catalysed by riboflavin kinase / FMN adenylyltransferase: C7K43_02655.
- 2-Methoxy-6-all-trans-polyprenyl-1,4-benzoquinol <=> 5-Methoxy-2-methyl-3-(all-trans-polyprenyl)benzene-1,4-diol. S-Adenosyl-L-methionine + 2-Methoxy-6-all-trans-polyprenyl-1,4-benzoquinol <=> S-Adenosyl-L-homocysteine + 5-Methoxy-2-methyl-3-(all-trans-polyprenyl)benzene-1,4-diol (R09737, EC 2.1.1.201). Catalysed by demethylmenaquinone methyltransferase / 2-methoxy-6-polyprenyl-1,4-benzoquinol methylase: C7K43_06815.
- D-Fructose 6-phosphate <=> D-Mannose 6-phosphate. D-Mannose 6-phosphate <=> D-Fructose 6-phosphate (R00772, EC 5.3.1.8). Catalysed by mannose-6-phosphate isomerase: manA (C7K43_09880).
- 4-(Cytidine 5'-diphospho)-2-C-methyl-D-erythritol <=> 2-Phospho-4-(cytidine 5'-diphospho)-2-C-methyl-D-erythritol. 4-(Cytidine 5'-diphospho)-2-C-methyl-D-erythritol + ATP <=> 2-Phospho-4-(cytidine 5'-diphospho)-2-C-methyl-D-erythritol + ADP (R05634, EC 2.7.1.148). Catalysed by 4-diphosphocytidyl-2-C-methyl-D-erythritol kinase: C7K43_10305.
- Anthraniloyl-CoA <=> 2-Methylquinolin-4-ol. Anthraniloyl-CoA + 2 Malonyl-CoA <=> 2-Methylquinolin-4-ol + 3 CO2 + 3 CoA (R12049, EC 2.3.1.-). Catalysed by acyl carrier protein: C7K43_01465, acpP (C7K43_07660).
- L-Methionine <=> S-Adenosyl-L-methionine. Orthophosphate + Diphosphate + S-Adenosyl-L-methionine <=> ATP + L-Methionine + H2O (R00177, EC 2.5.1.6). Catalysed by S-adenosylmethionine synthetase: C7K43_08545.
- 2-Dehydropantoate <=> (R)-Pantoate. (R)-Pantoate + NADP+ <=> 2-Dehydropantoate + NADPH + H+ (R02472, EC 1.1.1.169). Catalysed by 2-dehydropantoate 2-reductase: C7K43_05935.
- L-Arogenate <=> L-Phenylalanine. L-Arogenate <=> L-Phenylalanine + H2O + CO2 (R00691, EC 4.2.1.51). Catalysed by prephenate dehydratase: C7K43_03245.
- Presqualene diphosphate <=> 4,4'-Diapophytoene. Presqualene diphosphate <=> 4,4'-Diapophytoene + Diphosphate (R09793, EC 2.5.1.96). Catalysed by 4,4'-diapophytoene synthase: C7K43_09400.
- L-Glutamate + L-Cysteine => gamma-L-Glutamyl-L-cysteine. ATP + L-Glutamate + L-Cysteine <=> ADP + Orthophosphate + gamma-L-Glutamyl-L-cysteine (R00894, EC 6.3.2.2). Catalysed by glutamate---cysteine ligase: C7K43_07595.
- trans,trans-Farnesyl diphosphate <=> di-trans,poly-cis-Undecaprenyl diphosphate. trans,trans-Farnesyl diphosphate + 8 Isopentenyl diphosphate <=> di-trans,poly-cis-Undecaprenyl diphosphate + 8 Diphosphate (R06447, EC 2.5.1.31). Catalysed by undecaprenyl diphosphate synthase: C7K43_01335.
- Acyl-carrier protein + Malonyl-CoA <=> Malonyl-[acyl-carrier protein]. Malonyl-CoA + Acyl-carrier protein <=> CoA + Malonyl-[acyl-carrier protein] (R01626, EC 2.3.1.39). Catalysed by [acyl-carrier-protein] S-malonyltransferase: fabD (C7K43_01470).
- Acetyl-CoA <=> Malonyl-CoA. ATP + Acetyl-CoA + HCO3- <=> ADP + Orthophosphate + Malonyl-CoA (R00742, EC 6.4.1.2). Catalysed by acetyl-CoA carboxylase, biotin carboxylase subunit: C7K43_01495; acetyl-CoA carboxylase carboxyl transferase subunit alpha: C7K43_01505; acetyl-CoA carboxylase carboxyl transferase subunit beta: C7K43_01500; acetyl-CoA carboxylase biotin carboxyl carrier protein: accB (C7K43_01485).
- Acetaldehyde <=> Acetate. Acetaldehyde + NAD+ + H2O <=> Acetate + NADH + H+ (R00710, EC 1.2.1.3). Catalysed by aldehyde dehydrogenase (NAD+): C7K43_03385.
- Malonyl-CoA <=> Dodecanoyl-[acyl-carrier protein]. Malonyl-CoA + Acetyl-CoA <=> Dodecanoyl-[acyl-carrier protein] (R11671). Catalysed by 3-oxoacyl-[acyl-carrier protein] reductase: fabG (C7K43_01475), C7K43_03030, C7K43_03050, C7K43_03305, C7K43_04985; enoyl-[acyl-carrier protein] reductase I: C7K43_02860; [acyl-carrier-protein] S-malonyltransferase: fabD.
- Oxaloacetate <=> Phosphoenolpyruvate. ATP + Oxaloacetate <=> ADP + Phosphoenolpyruvate + CO2 (R00341, EC 4.1.1.49). Catalysed by phosphoenolpyruvate carboxykinase (ATP): C7K43_07260.
- Phosphoenolpyruvate + Glycerone <=> Pyruvate + Glycerone phosphate (R01012, EC 2.7.1.121). Catalysed by phosphoenolpyruvate---glycerone phosphotransferase subunit DhaK: dhaK (C7K43_09325).
- Pyruvate <=> Phosphoenolpyruvate. ATP + Pyruvate <=> ADP + Phosphoenolpyruvate (R00200, EC 2.7.1.40). Catalysed by pyruvate kinase: pyk (C7K43_00825).
- Pyruvate <=> Acetyl-CoA. Pyruvate + CoA + NAD+ <=> Acetyl-CoA + CO2 + NADH + H+ (R00209, EC 1.2.1.104). Catalysed by pyruvate dehydrogenase E1 component subunit alpha: pdhA (C7K43_03920); pyruvate dehydrogenase E1 component subunit beta: C7K43_03915; dihydrolipoyl dehydrogenase: lpdA; pyruvate dehydrogenase E2 component (dihydrolipoyllysine-residue acetyltransferase): C7K43_01010, C7K43_03910.
- Pyruvate <=> Acetyl-CoA. 2 Reduced ferredoxin + Acetyl-CoA + CO2 + 2 H+ <=> 2 Oxidized ferredoxin + Pyruvate + CoA (R01196, EC 1.2.7.1). Catalysed by pyruvate-ferredoxin/flavodoxin oxidoreductase: nifJ (C7K43_06665).
